One subsystem of EMBL GEMs Clostridium dakarense FF1, a genome-scale metabolic model of Clostridium dakarense FF1: 15 reactions and 24 genes.
The model file names no subsystems; reactions are grouped by the subsystem or pathway that their identifiers have in BiGG, VMH, KEGG or MetaCyc, so a group may be only a fragment of its pathway.

- D-Glycerate 2-phosphate ⇌ H2O + Phosphoenolpyruvate in the cytosol. Enolase (EC 4.2.1.11), encoded by WP_042276201.1.
- ADP + H+ + Phosphoenolpyruvate → ATP + Pyruvate in the cytosol. Pyruvate kinase (EC 2.7.1.40), encoded by WP_042275956.1.
- L-Lactate + Nicotinamide adenine dinucleotide ⇌ H+ + Nicotinamide adenine dinucleotide - reduced + Pyruvate in the cytosol. L-lactate dehydrogenase (EC 1.1.1.27), encoded by WP_042273846.1.
- D-Fructose 1,6-bisphosphate ⇌ Dihydroxyacetone phosphate + Glyceraldehyde 3-phosphate in the cytosol. Fructose-bisphosphate aldolase (EC 4.1.2.13), encoded by WP_042277150.1.
- Dihydroxyacetone phosphate ⇌ Glyceraldehyde 3-phosphate in the cytosol. Triose-phosphate isomerase (EC 5.3.1.1), encoded by WP_042276196.1.
- Glyceraldehyde 3-phosphate + Nicotinamide adenine dinucleotide + Phosphate ⇌ 3-Phospho-D-glyceroyl phosphate + H+ + Nicotinamide adenine dinucleotide - reduced in the cytosol. Glyceraldehyde-3-phosphate dehydrogenase (EC 1.2.1.59), encoded by WP_042274910.1 or WP_042276192.1.
- 3-Phospho-D-glycerate + ATP ⇌ 3-Phospho-D-glyceroyl phosphate + ADP in the cytosol. Phosphoglycerate kinase (EC 2.7.2.3), encoded by WP_042276194.1.
- D-Fructose 1,6-bisphosphate + H2O → D-Fructose 6-phosphate + Phosphate in the cytosol. Fructose-bisphosphatase (EC 3.1.3.11), encoded by WP_042271462.1 or WP_042278035.1.
- D-Glucose 6-phosphate ⇌ D-Fructose 6-phosphate in the cytosol. Glucose-6-phosphate isomerase (EC 5.3.1.9), encoded by WP_042276024.1.
- D-Glycerate 2-phosphate ⇌ 3-Phospho-D-glycerate in the cytosol. Phosphoglycerate mutase (EC 5.4.2.12), encoded by WP_042273987.1 or WP_042274081.1 or WP_042276198.1 or WP_042276444.1 or WP_081712140.1.
- D-Glucose 6-phosphate + H2O → D-Glucose + Phosphate in the cytosol. Glucose-6-phosphate phosphatase (EC 3.1.3.9), encoded by WP_042271352.1.
- ATP + D-Glucose → ADP + D-Glucose 6-phosphate + H+ in the cytosol. Hexokinase (D-glucose:ATP) (EC 2.7.1.2), encoded by WP_042272086.1 or WP_042275617.1.
- Glycogen + Phosphate → D-Glucose 1-phosphate in the cytosol. Glycogen phosphorylase, encoded by WP_081712308.1.
- ATP + D-Glucose 1-phosphate + H+ → ADPglucose + Diphosphate in the cytosol. Glucose-1-phosphate adenylyltransferase (EC 2.7.7.27), encoded by WP_042277930.1 or WP_042277963.1.
- ADPglucose → ADP + Glycogen + H+ in the cytosol. Glycogen synthase (ADPGlc) (EC 2.4.1.21), encoded by WP_042271163.1 or WP_042277928.1.

Genes: WP_042276201.1, WP_042277150.1, WP_042271462.1, WP_042278035.1, WP_042271352.1, WP_042274910.1, WP_042276192.1, WP_081712308.1, WP_042271163.1, WP_042277928.1, WP_042277930.1, WP_042277963.1, WP_042272086.1, WP_042275617.1, WP_042273846.1, WP_042276024.1, WP_042276194.1, WP_042273987.1, WP_042274081.1, WP_042276198.1, WP_042276444.1, WP_081712140.1, WP_042275956.1, WP_042276196.1

Subsystem: Glycolysis / Gluconeogenesis